Peptide metabolism in Ruminococcaceae bacterium D16
Subsystem of AGORA 1.03 Ruminococcaceae bacterium D16, a genome-scale metabolic model of Ruminococcaceae bacterium D16. It holds 18 reactions and 3 genes.

- L-alanyl-L-aspartate + H2O <=> L-alanine + L-aspartate(1-) in the cytosol. Hydrolysis of L-alanyl-L-aspartate, encoded by 552398.3.peg.1762 or 552398.3.peg.2805 or 552398.3.peg.361.
- L-alanyl-L-glutamine + H2O <=> L-alanine + L-glutamine in the cytosol. Hydrolysis of L-alanyl-L-glutamine, encoded by 552398.3.peg.1762 or 552398.3.peg.2805 or 552398.3.peg.361.
- L-alanyl-L-glutamate + H2O <=> L-alanine + L-glutamate(1-) in the cytosol. Hydrolysis of L-alanyl-L-glutamate, encoded by 552398.3.peg.1762 or 552398.3.peg.2805 or 552398.3.peg.361.
- L-alanylglycine + H2O <=> L-alanine + Glycine in the cytosol. Hydrolysis of L-alanylglycine, encoded by 552398.3.peg.1762 or 552398.3.peg.2805 or 552398.3.peg.361.
- L-alanyl-L-histidine + H2O <=> L-alanine + L-histidine in the cytosol. Hydrolysis of L-alanyl-L-histidine, encoded by 552398.3.peg.1762 or 552398.3.peg.2805 or 552398.3.peg.361.
- L-alanyl-L-leucine + H2O <=> L-alanine + L-leucine in the cytosol. Hydrolysis of L-alanyl-L-leucine, encoded by 552398.3.peg.1762 or 552398.3.peg.2805 or 552398.3.peg.361.
- L-alanyl-L-threonine + H2O <=> L-alanine + L-threonine in the cytosol. Hydrolysis of L-alanyl-L-threonine, encoded by 552398.3.peg.1762 or 552398.3.peg.2805 or 552398.3.peg.361.
- H2O + L-methionyl-L-alanine <=> L-alanine + L-methionine in the cytosol. Hydrolysis of L-methionyl-L-alanine, encoded by 552398.3.peg.1762 or 552398.3.peg.2805 or 552398.3.peg.361.
- Glycyl-L-methionine + H2O <=> Glycine + L-methionine in the cytosol. Hydrolysis of Glycyl-L-methionine, encoded by 552398.3.peg.1762 or 552398.3.peg.2805 or 552398.3.peg.361.
- Glycyl-L-asparagine + H2O <=> L-asparagine + Glycine in the cytosol. Hydrolysis of Glycyl-L-asparagine, encoded by 552398.3.peg.1762 or 552398.3.peg.2805 or 552398.3.peg.361.
- Glycyl-L-aspartate + H2O <=> L-aspartate(1-) + Glycine in the cytosol. Hydrolysis of Glycyl-L-aspartate, encoded by 552398.3.peg.1762 or 552398.3.peg.2805 or 552398.3.peg.361.
- Glycyl-L-glutamine + H2O <=> L-glutamine + Glycine in the cytosol. Hydrolysis of Glycyl-L-glutamine, encoded by 552398.3.peg.1762 or 552398.3.peg.2805 or 552398.3.peg.361.
- Glycyl-L-glutamate + H2O <=> L-glutamate(1-) + Glycine in the cytosol. Hydrolysis of Glycyl-L-glutamate, encoded by 552398.3.peg.1762 or 552398.3.peg.2805 or 552398.3.peg.361.
- Glycylleucine + H2O <=> Glycine + L-leucine in the cytosol. Hydrolysis of Glycylleucine (EC 3.4.11.2), encoded by 552398.3.peg.1762 or 552398.3.peg.2805 or 552398.3.peg.361.
- Glycylphenylalanine + H2O <=> Glycine + L-phenylalanine in the cytosol. Hydrolysis of Glycylphenylalanine (EC 3.4.11.2, 3.4.13), encoded by 552398.3.peg.1762 or 552398.3.peg.2805 or 552398.3.peg.361.
- Glycylproline + H2O <=> Glycine + L-proline in the cytosol. Hydrolysis of Prolylglycine (EC 3.4.13.18), encoded by 552398.3.peg.1762 or 552398.3.peg.2805 or 552398.3.peg.361.
- Glycyl-L-tyrosine + H2O <=> Glycine + L-tyrosine in the cytosol. Hydrolysis of Glycyl-L-tyrosine, encoded by 552398.3.peg.1762 or 552398.3.peg.2805 or 552398.3.peg.361.
- Gly-Cys + H2O => L-cysteine + Glycine in the cytosol. Gly-Cys aminopeptidase, encoded by 552398.3.peg.1762 or 552398.3.peg.2805 or 552398.3.peg.361.